SRR9221901.asm1 (Gibbons-Lab/2021_microbiome_course_data): Amino Acid Metabolism
Organism: an organism or community that the file does not name
41 reactions and 24 genes.
The model file names no subsystems; reactions are grouped by the subsystem or pathway that their identifiers have in BiGG, VMH, KEGG or MetaCyc, so a group may be only a fragment of its pathway.

1. 2-Acetolactate methylmutase (2ACLMM)
   (S)-2-Acetolactate → 2-Oxo-3-hydroxyisovalerate  (cytosol)
   Genes: k141_1_131

2. (R)-2,3-Dihydroxy-3-methylbutanoate:NADP+ oxidoreductase (KARA4)
   (R)-2,3-Dihydroxy-3-methylbutanoate + NADP+ ⇌ 2-Oxo-3-hydroxyisovalerate + H+ + NADPH  (cytosol)
   Genes: k141_1_131

3. 2 methylbutanal dehydrogenase acid forming (2MBALDH)
   2 methylbutyraldehyde + H2O + NAD+ ⇌ 2 methyl butanoic acid + 2 H+ + NADH  (cytosol)

4. Acetolactate synthase (ACLS_b), EC 2.2.1.6
   (S)-2-Acetolactate + Thiamine diphosphate ⇌ Hydroxy ethyl Thiamin diphosphate + Pyruvate  (cytosol)
   Genes: k141_1_129

5. O3-Acetyl-L-serine acetate-lyase (adding hydrogen sulfide) (ACSERHS)
   O-Acetyl-L-serine + Reduced thioredoxin + Thiosulfate → Acetate + L-Cysteine + Sulfite + Oxidized thioredoxin + H+  (cytosol)
   Genes: k141_109_19

6. Aspartate transaminase (ASPTA4)
   2-Oxoglutarate + L-Cysteine → L-Glutamate + Mercaptopyruvate  (cytosol)
   Genes: k141_126_58

7. Aminopeptidase (AMPEP5)
   Ala L glu L + H2O ⇌ L-Alanine + L-Glutamate  (cytosol)

8. Aminopeptidase (AMPEP13)
   Ala L asp L + H2O ⇌ L-Alanine + L-Aspartate  (cytosol)

9. Aminopeptidase (AMPEP14)
   H2O + H+ + Met L ala L C8H16N2O3S ⇌ L-Alanine + L-Methionine  (cytosol)

10. Aminopeptidase (AMPEP10)
   Gly asp L + H2O ⇌ L-Aspartate + Glycine  (cytosol)

11. Argininosuccinate synthase, reversible (ARGSS2)
   L-Aspartate + ATP + L-Citrulline → AMP + N(omega)-(L-Arginino)succinate + Diphosphate + H+  (cytosol)
   Genes: k141_27_38

12. L-Aspartate 2-oxoglutarate aminotransferase (LASP2OA)
   L-Arogenate + Oxaloacetate ⇌ L-Aspartate + Prephenate + H+  (cytosol)
   Genes: k141_70_250

13. Aminopeptidase (AMPEP1)
   Gly asn L + H2O ⇌ L-Asparagine + Glycine  (cytosol)

14. Aminopeptidase (AMPEP8)
   Gly glu L + H2O ⇌ L-Glutamate + Glycine  (cytosol)

15. Ornithine transacetylase (ORNTAC), EC 2.3.1.35
   N2-Acetyl-L-ornithine + L-Glutamate ⇌ N-Acetyl-L-glutamate + Ornithine  (cytosol)
   Genes: k141_27_35
   Rhea 15349, 15350; KEGG R02282; MetaNetX MNXR102221

16. Acetylglutamate kinase (ACGK_1)
   N-Acetyl-L-glutamate + ATP → N-Acetyl-L-glutamyl 5-phosphate + ADP  (cytosol)
   Genes: k141_27_34

17. Ornithine carbamoyltransferase (OCBT_2)
   Carbamoyl phosphate + Ornithine ⇌ L-Citrulline + H+ + Phosphate  (cytosol)
   Genes: k141_113_12

18. Aminopeptidase (AMPEP11)
   Gly pro L C7H12N2O3 + H2O → Glycine + H+ + L-Proline  (cytosol)

19. Aminopeptidase (AMPEP15)
   H2O + Proline-histidine-glutamine tripeptide → L-Glutamate + L-Histidine + L-Proline  (cytosol)

20. Aminopeptidase (AMPEP18)
   H2O + Serine-glutamine-glycine tripeptide → L-Glutamate + Glycine + L-Serine  (cytosol)

21. Carbamoyl-phosphate synthase (glutamine-hydrolysing) (CBPS_1)
   2 ATP + L-Glutamine + H2O + Bicarbonate → 2 ADP + Carbamoyl phosphate + L-Glutamate + 2 H+ + Phosphate  (cytosol)
   Genes: k141_67_6 and k141_67_7

22. Carboxyspermidine dehydrogenase (CSPMDDH), EC 1.5.1.43
   L-Aspartate 4-semialdehyde + H+ + NADPH + Putrescine → Carboxyspermidine + H2O + NADP+  (cytosol)
   Genes: k141_51_146
   Rhea 34111, 34112; KEGG R09079; MetaNetX MNXR96936

23. Carboxynorspermidine decarboxylase (CSPMDDC), EC 4.1.1.96
   Carboxyspermidine + H+ → CO2 + Spermidine  (cytosol)
   Genes: k141_51_145
   Rhea 34095, 34096; KEGG R09081; MetaNetX MNXR96935

24. Cystathionine gamma-lyase (CYSGL)
   O-Acetyl-L-serine + L-Homocysteine → Acetate + L-Cystathionine + H+  (cytosol)
   Genes: k141_50_43

25. 3-deoxy-D-arabino-heptulosonate 7-phosphate synthetase (DDPA_1)
   D-Erythrose 4-phosphate + H2O + Phosphoenolpyruvate → 2-Dehydro-3-deoxy-D-arabino-heptonate 7-phosphate + Phosphate  (cytosol)
   Genes: k141_150_51

26. 3-dehydroquinate synthase (DHQS_2)
   2-Dehydro-3-deoxy-D-arabino-heptonate 7-phosphate → 3-Dehydroquinate + Phosphate  (cytosol)
   Genes: k141_45_19

27. Homoserine kinase (HSK_2)
   ATP + L-Homoserine → ADP + O-Phospho-L-homoserine + H+  (cytosol)
   Genes: k141_51_102

28. 3-isopropylmalate dehydrogenase (IPMD_1)
   3-Carboxy-2-hydroxy-4-methylpentanoate + NAD+ → (2S)-2-isopropyl-3-oxosuccinate + H+ + NADH  (cytosol)
   Genes: k141_50_49

29. (2S)-2-isopropyl-3-oxosuccinate decarboxylation (spontaneous) (IPMD2)
   (2S)-2-isopropyl-3-oxosuccinate + H+ → 4-Methyl-2-oxopentanoate + CO2  (cytosol)

30. LL-diaminopimelate aminotransferase (LDAPAT), EC 2.6.1.83
   LL-2,6-Diaminoheptanedioate + 2-Oxoglutarate → L-Glutamate + H2O + H+ + 2,3,4,5-Tetrahydrodipicolinate  (cytosol)
   Genes: k141_82_8
   Rhea 23988, 23989; KEGG R07613; MetaNetX MNXR97144

31. L-Histidinol NAD oxidoreductase (LHISO)
   L-Histidinol + NAD+ → H+ + L-Histidinal + NADH  (cytosol)
   Genes: k141_98_22

32. L-Histidinal NAD oxidoreductase (LHIST)
   H2O + L-Histidinal + NAD+ → 2 H+ + L-Histidine + NADH  (cytosol)
   Genes: k141_98_22

33. Phosphoribosyl-ATP pyrophosphatase (PRATPP_1)
   H2O + 1-(5-Phosphoribosyl)-ATP → Diphosphate + 1-(5-Phosphoribosyl)-AMP + H+  (cytosol)
   Genes: k141_98_16

34. 3-phosphoshikimate 1-carboxyvinyltransferase (PSCVT_1)
   Phosphoenolpyruvate + Shikimate 5-phosphate ⇌ 5-O-(1-Carboxyvinyl)-3-phosphoshikimate + Phosphate  (cytosol)
   Genes: k141_45_24

35. 2 oxobutanoyl coa phosphotransacetylation (PTAILE)
   2-Methylbutanoyl-CoA + Phosphate → 2 methylbutanoyl p + CoA  (cytosol)
   Genes: k141_70_83

36. 2 methylbutanoyl p acyl kinase (ACKILE)
   2 methylbutanoyl p + ADP → 2 methyl butanoic acid + ATP  (cytosol)
   Genes: k141_1_7

37. Isovaleryl coa phosphotransacetylation (PTALEU)
   Isovaleryl-CoA + Phosphate → CoA + Isovaleryl phosphate  (cytosol)
   Genes: k141_70_83

38. Isovaleryl p acyl kinase (ACKLEU)
   ADP + Isovaleryl phosphate → 3 methylbutanoic acid + ATP  (cytosol)
   Genes: k141_1_7

39. Isobutyryl phosphotransacetylase (PTAVAL)
   Isobutyryl-CoA + Phosphate → CoA + Isobutyryl phosphate  (cytosol)
   Genes: k141_70_83

40. Isobutyryl p acyl kinase (ACKVAL)
   ADP + Isobutyryl phosphate → 2 methylpropanoic acid + ATP  (cytosol)
   Genes: k141_1_7

41. 2 methylpropanoic acid transport H symport (2MPAt6)
   2 methylpropanoic acid [cytosol] + H+ [cytosol] ⇌ 2 methylpropanoic acid [extracellular space] + H+ [extracellular space]

Genes: k141_1_131, k141_27_34, k141_1_7, k141_1_129, k141_109_19, k141_27_38, k141_126_58, k141_67_6, k141_67_7, k141_51_145, k141_51_146, k141_50_43, k141_150_51, k141_45_19, k141_51_102, k141_50_49, k141_70_250, k141_82_8, k141_98_22, k141_113_12, k141_27_35, k141_98_16, k141_45_24, k141_70_83